Cecum.out.p_ctg.gfa.seq.fa.len.linear.fa.bin.510 (ParkinsonLab/ChickenGIT_modeling): acetate conversion to acetyl-CoA
Organism: an organism or community that the file does not name
3 reactions.

1. Acetate:CoA ligase (AMP-forming), EC 6.2.1.1
   ATP + CoA + Acetate -> PPi + H+ + AMP + Acetyl-CoA  (cytosol)

2. ATP:acetate adenylyltransferase, EC 6.2.1.1
   ATP + Acetate -> PPi + Acetyl adenylate  (cytosol)

3. acetyl adenylate:CoA acetyltransferase, EC 6.2.1.1
   CoA + Acetyl adenylate -> H+ + AMP + Acetyl-CoA  (cytosol)